AGORA2 Actinobacillus pleuropneumoniae serovar 11 str 56153: Tyrosine metabolism
Organism: Actinobacillus pleuropneumoniae serovar 11 str 56153
8 reactions and 11 genes.

1. 3, 4-Dihydroxyphenylethyleneglycol:NAD+ Oxidoreductase, EC 1.1.1.1
   3,4-Dihydroxymandelaldehyde + H+ + NADH ⇌ 3,4-Dihydroxyphenylethyleneglycol + NAD+  (cytosol)
   Genes: APPSER11_RS05480 or APPSER11_RS10405
   Rhea 31150; KEGG R04880; MetaNetX MNXR94833

2. 2,4-dihydroxyhept-2-ene-1,7-dioic acid aldolase, EC 4.1.2.52
   2,4-Dihydroxyhept-2-enedioate → Pyruvate + Succinic semialdehyde  (cytosol)
   Genes: DRF63_RS06515 [WP_005598145.1]
   MetaNetX MNXR59271

3. Arogenate dehydrogenase (NAD+), EC 1.3.1.43
   L-Arogenate + NAD+ ⇌ CO2 + NADH + L-tyrosine  (cytosol)
   Genes: 754260.3.209_10_23.peg
   MetaNetX MNXR7251

4. 2-iminoacetate synthase
   S-Adenosyl-L-methionine + NADPH + L-tyrosine ⇌ 5-Deoxyadenosine + H+ + Iminoglycine + L-methionine + NADP+ + p-Cresol  (cytosol)
   Genes: 754260.3.601.peg

5. Tyrosine Transaminase, EC 2.6.1.1, 2.6.1.5, 2.6.1.57, 2.6.1.9
   2-Oxoglutarate + L-tyrosine ⇌ 3-(4-hydroxyphenyl)pyruvate + L-glutamate  (cytosol)
   Genes: 754260.3.2179_20.peg or 754260.3.729_21.peg or 754260.3.770_17_20.peg or 754260.3.770_17_20.peg
   KEGG R00734; MetaNetX MNXR105000

6. 3-Maleylpyruvate cis-trans-isomerase
   Maleylpyruvate ⇌ 3-Fumarylpyruvate  (cytosol)
   Genes: DRF63_RS05505 [WP_005597752.1] or DRF63_RS02135 [WP_005596425.1]

7. prephenate dehydrogenase, EC 1.3.1.12
   NAD+ + Prephenate → 3-(4-hydroxyphenyl)pyruvate + CO2 + NADH  (cytosol)
   Genes: 754260.3.209_10_23.peg
   MetaNetX MNXR4402

8. PrephenateNADP+ oxidoreductase(decarboxylating), EC 1.3.1.13
   NADP+ + Prephenate → 3-(4-hydroxyphenyl)pyruvate + CO2 + NADPH  (cytosol)
   Genes: APPSER11_RS00995
   MetaNetX MNXR4403

Genes: 754260.3.601.peg, APPSER11_RS05480, APPSER11_RS10405, DRF63_RS06515, 754260.3.209_10_23.peg, DRF63_RS05505, DRF63_RS02135, APPSER11_RS00995, 754260.3.2179_20.peg, 754260.3.729_21.peg, 754260.3.770_17_20.peg